Histidine metabolism in Candidatus Portiera aleyrodidarum BT-B-HRs
Subsystem of Path2Models BMID000000142507, a genome-scale metabolic model of Candidatus Portiera aleyrodidarum BT-B-HRs. It holds 7 reactions and 9 genes.
The model assigns no subsystems; reactions are grouped by the KEGG pathway of their KEGG reaction, so a group may be only a fragment of its pathway. Arrows are two-way because the pipeline did not curate directions.

1. 1-(5-phospho-D-ribosyl)-ATP:diphosphate phospho-alpha-D-ribosyl-transferase (MNXR55088_i), EC 2.4.2.17
   ATP + 5-phosphoribosyl diphosphate <=> diphosphate(3-) + 1-(5-phospho-D-ribosyl)-ATP  (intracellular)
   Genes: B186_RS00245 [B186_050] or hisG [B186_267]

2. Phosphoribosyl-ATP pyrophosphohydrolase (MNXR4426_i), EC 3.6.1.31
   H(+) + diphosphate(3-) + 1-(5-phosphoribosyl)-5'-AMP <=> 1-(5-phospho-D-ribosyl)-ATP + H2O  (intracellular)
   Genes: hisE [B186_174]

3. 5-Amino-2-oxopentanoate:2-oxoglutarate aminotransferase (MNXR31722_i), EC 2.6.1.9
   3-(imidazol-4-yl)-2-oxopropyl phosphate(2-) + L-glutamate <=> L-histidinol phosphate(1-) + 2-oxoglutarate  (intracellular)
   Genes: hisC [B186_276]

4. D-erythro-1-(Imidazol-4-yl)glycerol 3-phosphate hydro-lyase (MNXR3090_i), EC 4.2.1.19
   3-(imidazol-4-yl)-2-oxopropyl phosphate(2-) + H2O <=> D-erythro-1-(imidazol-4-yl)glycerol 3-phosphate(2-)  (intracellular)
   Genes: hisB [B186_281]

5. R04558 (MNXR31741_i), EC 2.4.2.-, 4.1.3.-
   H(+) + D-erythro-1-(imidazol-4-yl)glycerol 3-phosphate(2-) + 5-amino-1-(5-phospho-D-ribosyl)imidazole-4-carboxamide(2-) + L-glutamate <=> 5-[(5-phospho-1-deoxy-D-ribulos-1-ylimino)methylamino]-1-(5-phospho-D-ribosyl)imidazole-4-carboxamide + L-glutamine zwitterion  (intracellular)
   Genes: hisF [B186_277] or hisH [B186_280]

6. N-(5'-Phospho-D-ribosylformimino)-5-amino-1- (5''-phospho-D-ribosyl)-4-imidazolecarboxamide ketol-isomerase (MNXR4439_i), EC 5.3.1.16
   1-(5-phospho-D-ribosyl)-5-[(5-phospho-D-ribosylamino)methylideneamino]imidazole-4-carboxamide(4-) <=> 5-[(5-phospho-1-deoxy-D-ribulos-1-ylimino)methylamino]-1-(5-phospho-D-ribosyl)imidazole-4-carboxamide  (intracellular)
   Genes: hisA [B186_278]

7. 1-(5-phospho-D-ribosyl)-AMP 1,6-hydrolase (MNXR4424_i), EC 3.5.4.19
   1-(5-phospho-D-ribosyl)-5-[(5-phospho-D-ribosylamino)methylideneamino]imidazole-4-carboxamide(4-) <=> 1-(5-phosphoribosyl)-5'-AMP + H2O  (intracellular)
   Genes: hisI [B186_146]